AGORA 1.03 Alcaligenes faecalis subsp. faecalis NBRC 13111: Galactose metabolism
Organism: Alcaligenes faecalis subsp. faecalis NBRC 13111
3 reactions and 6 genes.

reaction | equation | compartment | EC | gene rule | PMID
DDPGALA: 2-dehydro-3-deoxy-6-phosphogalactonate aldolase | 2-Dehydro-3-deoxy-D-galactonate 6-phosphate <-> Glyceraldehyde 3-phosphate + pyruvate | cytosol | 4.1.2.21, 4.1.2.55 | g.239717.CDS.2362 | -
GALU: UTP-Glucose-1-Phosphate Uridylyltransferase | D-Glucose 1-phosphate + H+ + UTP <-> Diphosphate + UDPglucose | cytosol | - | g.239717.CDS.1798 | -
UDPG4E: UDPglucose 4-Epimerase | UDPglucose <-> UDP-D-galactose(2-) | cytosol | 5.1.3.2 | g.239717.CDS.2731 or g.239717.CDS.1950 or g.239717.CDS.1859 or g.239717.CDS.1568 | -

Genes: g.239717.CDS.2362, g.239717.CDS.1798, g.239717.CDS.2731, g.239717.CDS.1950, g.239717.CDS.1859, g.239717.CDS.1568